bin52.mdl (vicru93/Community-scale-metabolic-modelling-in-AD): Peptidoglycan biosynthesis
Organism: an organism or community that the file does not name
8 reactions and 14 genes.
The model file names no subsystems; reactions are grouped by the subsystem or pathway that their identifiers have in BiGG, VMH, KEGG or MetaCyc, so a group may be only a fragment of its pathway.

- ATP + Ala-Ala + UDP-N-acetylmuramoyl-L-alanyl-gamma-D-glutamyl-L-lysine -> ADP + Phosphate + H+ + UDPMurAc(oyl-L-Ala-D-gamma-Glu-L-Lys-D-Ala-D-Ala) in the cytosol. UDP-N-acetylmuramoyl-L-alanyl-D-glutamyl-L-lysine:alanyl-D-alanine (EC 6.3.2.10), encoded by bin52_SPAdes_re-assembly_contigs.fa_assembly.RAST.CDS.1648 and bin52_SPAdes_re-assembly_contigs.fa_assembly.RAST.CDS.1584_mRNA and bin52_SPAdes_re-assembly_contigs.fa_assembly.RAST.CDS.1648_mRNA and bin52_SPAdes_re-assembly_contigs.fa_assembly.RAST.CDS.1584 and bin52_SPAdes_re-assembly_contigs.fa_assembly.RAST.CDS.798 and bin52_SPAdes_re-assembly_contigs.fa_assembly.RAST.CDS.798_mRNA.
- Undecaprenylphosphate + UDPMurAc(oyl-L-Ala-D-gamma-Glu-L-Lys-D-Ala-D-Ala) <-> UMP + MurAc(oyl-L-Ala-D-gamma-Glu-L-Lys-D-Ala-D-Ala)-diphospho- undecaprenol in the cytosol. UDPMurAc(oyl-L-Ala-D-gamma-Glu-L-Lys-D-Ala-D-Ala):undecaprenyl-phosphate phospho-N-acetylmuramoyl-pentapeptide-transferase (EC 2.7.8.13), encoded by bin52_SPAdes_re-assembly_contigs.fa_assembly.RAST.CDS.383 and bin52_SPAdes_re-assembly_contigs.fa_assembly.RAST.CDS.383_mRNA.
- Undecaprenylphosphate + UDP-N-acetylmuramoyl-L-alanyl-D-glutamyl-6-carboxy-L-lysyl-D-alanyl- D-alanine <-> UMP + Undecaprenyl-diphospho-N-acetylmuramoyl-L-alanyl-D-glutamyl-meso-2-6-diaminopimeloyl-D-alanyl-D-alanine in the cytosol. UDP-N-acetylmuramoyl-L-alanyl-gamma-D-glutamyl-meso-2,6-diaminopimeloyl-D-alanyl-D-alanine:undecaprenyl-phosphate phospho-N-acetylmuramoyl-pentapeptide-transferase (EC 2.7.8.13), encoded by bin52_SPAdes_re-assembly_contigs.fa_assembly.RAST.CDS.383 and bin52_SPAdes_re-assembly_contigs.fa_assembly.RAST.CDS.383_mRNA.
- UDP-N-acetylglucosamine + Undecaprenyl-diphospho-N-acetylmuramoyl-L-alanyl-D-glutamyl-meso-2-6-diaminopimeloyl-D-alanyl-D-alanine <-> UDP + Undecaprenyl-diphospho-N-acetylmuramoyl--N-acetylglucosamine-L-ala-D-glu-meso-2-6-diaminopimeloyl-D-ala-D-ala in the cytosol. UDP-N-acetyl-D-glucosamine:undecaprenyl-diphospho-N-acetylmuramoyl-L-alanyl-gamma-D-glutamyl-meso-2,6-diaminopimeloyl-D-alanyl-D-alanine 4-beta-N-acetylglucosaminlytransferase (EC 2.4.1.227), encoded by bin52_SPAdes_re-assembly_contigs.fa_assembly.RAST.CDS.1230 and bin52_SPAdes_re-assembly_contigs.fa_assembly.RAST.CDS.1230_mRNA.
- ATP + NH3 + Undecaprenyl-diphospho-N-acetylmuramoyl--N-acetylglucosamine-L-ala-D-glu-meso-2-6-diaminopimeloyl-D-ala-D-ala -> ADP + Phosphate + H+ + Undecaprenyl-diphospho-N-acetylmuramoyl-(N-acetylglucosamine)-L-alanyl-D-glutaminyl-meso-2,6-diaminopimeloyl-D-alanyl-D-alanine in the cytosol. Undecaprenyl-diphospho-N-acetylmuramoyl-(N-acetylglucosamine)- (EC 6.3.1.2), encoded by bin52_SPAdes_re-assembly_contigs.fa_assembly.RAST.CDS.1253 and bin52_SPAdes_re-assembly_contigs.fa_assembly.RAST.CDS.1253_mRNA.
- UDP-N-acetylglucosamine + MurAc(oyl-L-Ala-D-gamma-Glu-L-Lys-D-Ala-D-Ala)-diphospho- undecaprenol <-> UDP + Undecaprenyl-diphospho-N-acetylmuramoyl-(N-acetylglucosamine)-L-alanyl-gamma-D-glutamyl-L-lysyl-D-alanyl-D-alanine in the cytosol. UDP-N-acetyl-D-glucosamine:N-acetyl-alpha-D-muramyl(oyl-L-Ala-gamma-D-Glu-L-Lys-D-Ala-D-Ala)-diphosphoundecaprenol 4-beta-N-acetylglucosaminlytransferase (EC 2.4.1.227), encoded by bin52_SPAdes_re-assembly_contigs.fa_assembly.RAST.CDS.1230 and bin52_SPAdes_re-assembly_contigs.fa_assembly.RAST.CDS.1230_mRNA.
- ATP + NH3 + Undecaprenyl-diphospho-N-acetylmuramoyl-(N-acetylglucosamine)-L-alanyl-gamma-D-glutamyl-L-lysyl-D-alanyl-D-alanine -> ADP + Phosphate + H+ + Undecaprenyl-diphospho-N-acetylmuramoyl-(N-acetylglucosamine)-L-alanyl-D-isoglutaminyl-L-lysyl-D-alanyl-D-alanine in the cytosol. Undecaprenyl-diphospho-N-acetylmuramoyl-(N-acetylglucosamine)-L-alanyl-gamma-D-glutamyl-L-lysyl-D-alanyl-D-alanine:ammonia ligase (ADP-forming) (EC 6.3.5.-), encoded by bin52_SPAdes_re-assembly_contigs.fa_assembly.RAST.CDS.1253 and bin52_SPAdes_re-assembly_contigs.fa_assembly.RAST.CDS.1253_mRNA.
- H2O + Bactoprenyl diphosphate -> Phosphate + 2 H+ + Undecaprenylphosphate in the cytosol. Undecaprenyl-diphosphate phosphohydrolase (EC 3.6.1.27), encoded by bin52_SPAdes_re-assembly_contigs.fa_assembly.RAST.CDS.249 and bin52_SPAdes_re-assembly_contigs.fa_assembly.RAST.CDS.249_mRNA.

Genes: bin52_SPAdes_re-assembly_contigs.fa_assembly.RAST.CDS.1230, bin52_SPAdes_re-assembly_contigs.fa_assembly.RAST.CDS.1230_mRNA, bin52_SPAdes_re-assembly_contigs.fa_assembly.RAST.CDS.383, bin52_SPAdes_re-assembly_contigs.fa_assembly.RAST.CDS.383_mRNA, bin52_SPAdes_re-assembly_contigs.fa_assembly.RAST.CDS.1253, bin52_SPAdes_re-assembly_contigs.fa_assembly.RAST.CDS.1253_mRNA, bin52_SPAdes_re-assembly_contigs.fa_assembly.RAST.CDS.1648, bin52_SPAdes_re-assembly_contigs.fa_assembly.RAST.CDS.1584_mRNA, bin52_SPAdes_re-assembly_contigs.fa_assembly.RAST.CDS.1648_mRNA, bin52_SPAdes_re-assembly_contigs.fa_assembly.RAST.CDS.1584, bin52_SPAdes_re-assembly_contigs.fa_assembly.RAST.CDS.798, bin52_SPAdes_re-assembly_contigs.fa_assembly.RAST.CDS.798_mRNA, bin52_SPAdes_re-assembly_contigs.fa_assembly.RAST.CDS.249, bin52_SPAdes_re-assembly_contigs.fa_assembly.RAST.CDS.249_mRNA